A KEGG organism pathway
Organism: Microbacterium sp. che218 (Prokaryotes > Bacteria > Actinomycetota > Microbacterium)
Genes are placed on KEGG's reference pathway by orthology. The organism may not use every step.
Only part of this genome's gene assignments is listed here.

Genes:
- dnaK (CHE218_22830): molecular chaperone DnaK [K04043]
- groL (CHE218_31810): chaperonin GroEL [K04077; EC 5.6.1.7]

Name of this pathway: Integrated stress response (ISR) signaling pathway - Microbacterium sp. che218
KEGG pathway micm04156
Class: Cellular Processes > Cell growth and death
